One subsystem of Path2Models BMID000000140417, a genome-scale metabolic model of Oceanithermus profundus (strain DSM 14977 / NBRC 100410 / VKM B-2274 / 506): 30 reactions and 34 genes.
The model assigns no subsystems; reactions are grouped by the KEGG pathway of their KEGG reaction, so a group may be only a fragment of its pathway. Arrows are two-way because the pipeline did not curate directions.

1. UDP-glucose 4-epimerase, EC 5.1.3.2
   UDP-D-glucose(2-) <-> UDP-alpha-D-galactose  (intracellular)
   Genes: Ocepr_2160

2. UDP-N-acetyl-D-glucosamine 2-epimerase, EC 3.2.1.-, 3.2.1.183, 5.1.3.14
   H2O + UDP-N-acetyl-alpha-D-glucosamine(2-) <-> H(+) + UDP + N-acetyl-alpha-D-mannosamine  (intracellular)
   Genes: Ocepr_0715

3. phosphoenolpyruvate:N-acetyl-D-mannosamine C-(1-carboxyvinyl)transferase (phosphate-hydrolysing, 2-carboxy-2-oxoethyl-forming), EC 2.5.1.56, 4.1.3.19
   H2O + N-acetyl-alpha-D-mannosamine + phosphoenolpyruvate <-> N-acetylneuraminate + phosphate  (intracellular)
   Genes: Ocepr_2165

4. N-Acetyl-D-glucosamine-6-phosphate amidohydrolase, EC 3.5.1.25
   H2O + N-acetyl-D-glucosamine 6-phosphate <-> acetate + 2-ammonio-2-deoxy-D-glucopyranose 6-phosphate(1-)  (intracellular)
   Genes: Ocepr_1894 or MetaCyc_GH5I_1934_MONOMER

5. L-glutamine:D-fructose-6-phosphate isomerase (deaminating), EC 2.6.1.16
   L-glutamine zwitterion + beta-D-fructofuranose 6-phosphate(2-) <-> 2-ammonio-2-deoxy-D-glucopyranose 6-phosphate(1-) + L-glutamate  (intracellular)
   Genes: Ocepr_0325 or Ocepr_1893 or Ocepr_1504 or MetaCyc_GH5I_329_MONOMER or MetaCyc_GH5I_1933_MONOMER

6. D-Glucosamine 1-phosphate 1,6-phosphomutase, EC 5.4.2.10, 5.4.2.2
   alpha-D-glucosamine 1-phosphate(1-) <-> 2-ammonio-2-deoxy-D-glucopyranose 6-phosphate(1-)  (intracellular)
   Genes: Ocepr_1056 or MetaCyc_GH5I_1074_MONOMER

7. D-glucosamine-6-phosphate aminohydrolase (ketol isomerizing), EC 3.5.99.6
   H2O + 2-ammonio-2-deoxy-D-glucopyranose 6-phosphate(1-) <-> NH4(+) + beta-D-fructofuranose 6-phosphate(2-)  (intracellular)
   Genes: Ocepr_1504 or Ocepr_0325 or Ocepr_1893

8. alpha-D-Glucose 6-phosphate ketol-isomerase, EC 5.3.1.9
   beta-D-fructofuranose 6-phosphate(2-) <-> alpha-D-glucose 6-phosphate(2-)  (intracellular)
   Genes: Ocepr_0148 or MetaCyc_GH5I_149_MONOMER

9. ATP:alpha-D-glucose 6-phosphotransferase, EC 2.7.1.1, 2.7.1.2
   H(+) + alpha-D-glucose 6-phosphate(2-) + ADP <-> ATP + alpha-D-glucose  (intracellular)
   Genes: Ocepr_1700

10. Polyphosphate:D-glucose 6-phosphotransferase, EC 2.7.1.63
   an oligophosphate + alpha-D-glucose <-> an oligophosphate + alpha-D-glucose 6-phosphate(2-)  (intracellular)
   Genes: Ocepr_1700

11. alpha-D-Glucose 1-phosphate 1,6-phosphomutase, EC 5.4.2.10, 5.4.2.2, 5.4.2.5, 5.4.2.6, 5.4.2.8
   alpha-D-glucose 6-phosphate(2-) <-> alpha-D-glucose 1-phosphate(2-)  (intracellular)
   Genes: MetaCyc_GH5I_1246_MONOMER

12. ATP:alpha-D-glucose-1-phosphate adenylyltransferase, EC 2.7.7.27
   H(+) + ATP + alpha-D-glucose 1-phosphate(2-) <-> diphosphate(3-) + ADP-D-glucose  (intracellular)
   Genes: Ocepr_1744 or MetaCyc_GH5I_1780_MONOMER

13. UTP:N-acetyl-alpha-D-glucosamine-1-phosphate uridylyltransferase, EC 2.7.7.23
   H(+) + diphosphate(3-) + UDP-N-acetyl-alpha-D-glucosamine(2-) <-> H(+) + UTP (3-) + N-acetyl-alpha-D-glucosamine 1-phosphate(2-)  (intracellular)
   Genes: Ocepr_2207 or MetaCyc_GH5I_2262_MONOMER

14. Acetyl-CoA:D-glucosamine-1-phosphate N-acetyltransferase, EC 2.3.1.157
   H(+) + CoA + N-acetyl-alpha-D-glucosamine 1-phosphate(2-) <-> acetyl-CoA(4-) + alpha-D-glucosamine 1-phosphate(1-)  (intracellular)
   Genes: Ocepr_2207 or MetaCyc_GH5I_2262_MONOMER

15. acetyl-CoA:D-glucosamine-6-phosphate N-acetyltransferase, EC 2.3.1.4
   H(+) + CoA + N-acetyl-D-glucosamine 6-phosphate <-> acetyl-CoA(4-) + 2-ammonio-2-deoxy-D-glucopyranose 6-phosphate(1-)  (intracellular)
   Genes: Ocepr_1894

16. acetyl-CoA:UDP-4-amino-4,6-dideoxy-N-acetyl-beta-L-altrosamine 4-N-acetyltransferase, EC 2.3.1.202
   H(+) + CoA + UDP-2,4-diacetamido-2,4,6-trideoxy-beta-L-altrose <-> acetyl-CoA(4-) + UDP-4-amino-4,6-dideoxy-N-acetyl-beta-L-altrosamine  (intracellular)

17. UDP-4-amino-4,6-dideoxy-N-acetyl-beta-L-altrosamine:2-oxoglutarate aminotransferase, EC 2.6.1.92
   2-oxoglutarate + UDP-4-amino-4,6-dideoxy-N-acetyl-beta-L-altrosamine <-> UDP-2-acetamido-2,6-dideoxy-beta-L-arabino-hex-4-ulose + L-glutamate  (intracellular)
   Genes: MetaCyc_GH5I_2220_MONOMER

18. UDP-N-acetylglucosamine hydro-lyase (inverting; UDP-2-acetamido-2,6-dideoxy-beta-L-arabino-hexos-4-ulose-forming), EC 4.2.1.115
   UDP-N-acetyl-alpha-D-glucosamine(2-) <-> UDP-2-acetamido-2,6-dideoxy-beta-L-arabino-hex-4-ulose + H2O  (intracellular)
   Genes: MetaCyc_GH5I_2221_MONOMER

19. CTP:pseudaminate cytidylyltransferase, EC 2.7.7.81, 2.7.7.-
   H(+) + diphosphate(3-) + CMP-pseudaminate <-> pseudaminate + CTP(3-)  (intracellular)

20. phosphoenolpyruvate:2,4-bis(acetylamino)-2,4,6-trideoxy-beta-L-altropyranose transferase (phosphate-hydrolysing, 2,7-acetylamino-transfering, 2-carboxy-2-oxoethyl-forming), EC 2.5.1.97
   H2O + 2,4-diacetamido-2,4,6-trideoxy-beta-L-altrose + phosphoenolpyruvate <-> pseudaminate + phosphate  (intracellular)
   Genes: MetaCyc_GH5I_2217_MONOMER

21. ATP:D-fructose 6-phosphotransferase, EC 2.7.1.1, 2.7.1.4
   H(+) + ADP + beta-D-fructofuranose 6-phosphate(2-) <-> beta-D-fructofuranose + ATP  (intracellular)
   Genes: Ocepr_0508

22. D-mannose-6-phosphate aldose-ketose-isomerase, EC 5.3.1.8
   beta-D-fructofuranose 6-phosphate(2-) <-> D-mannopyranose 6-phosphate(2-)  (intracellular)
   Genes: Ocepr_2170 or MetaCyc_GH5I_2222_MONOMER

23. UDP-N-acetyl-D-glucosamine 2-epimerase, EC 5.1.3.14
   UDP-N-acetyl-alpha-D-glucosamine(2-) <-> UDP-N-acetyl-alpha-D-mannosamine  (intracellular)
   Genes: Ocepr_0715 or MetaCyc_GH5I_729_MONOMER

24. Phosphoenolpyruvate:UDP-N-acetyl-D-glucosamine 1-carboxyvinyl-transferase, EC 2.5.1.7
   UDP-N-acetyl-alpha-D-glucosamine(2-) + phosphoenolpyruvate <-> UDP-N-acetyl-3-O-(1-carboxylatovinyl)-alpha-D-glucosamine + phosphate  (intracellular)
   Genes: Ocepr_2227 or MetaCyc_GH5I_2282_MONOMER

25. UDP-N-acetylmuramate:NADP+ oxidoreductase, EC 1.1.1.158
   H(+) + NADH(2-) + UDP-N-acetyl-3-O-(1-carboxylatovinyl)-alpha-D-glucosamine <-> UDP-N-acetyl-alpha-D-muramate + NAD(+)  (intracellular)
   Genes: Ocepr_1275

26. UDP-N-acetylmuramate:NADP+ oxidoreductase, EC 1.1.1.158
   H(+) + UDP-N-acetyl-3-O-(1-carboxylatovinyl)-alpha-D-glucosamine + NADPH <-> NADP(+) + UDP-N-acetyl-alpha-D-muramate  (intracellular)
   Genes: Ocepr_1275 or MetaCyc_GH5I_1303_MONOMER

27. N-acetylmuramate 6-phosphate hydro-lyase (N-acetyl-D-glucosamine 6-phosphate forming), EC 4.2.1.126
   (R)-lactate + N-acetyl-D-glucosamine 6-phosphate <-> N-acetyl-beta-muramate 6-phosphate + H2O  (intracellular)
   Genes: Ocepr_0411

28. chitobiose N-acetylglucosaminohydrolase, EC 3.2.1.52
   N,N'-diacetylchitobiose + H2O <-> 2 N-acetyl-D-glucosamine  (intracellular)
   Genes: Ocepr_0410 or Ocepr_0426

29. phosphoenolpyruvate:N-acetyl-D-mannosamine-6-phosphate C-(1-carboxyvinyl)transferase (phosphate-hydrolysing, 2-carboxy-2-oxoethyl-forming), EC 2.5.1.56, 2.5.1.57
   N-acetyl-D-mannosamine-6-phosphate + H2O + phosphoenolpyruvate <-> N-acetylneuraminate-9-phosphate + phosphate  (intracellular)
   Genes: Ocepr_2165

30. UDP-2,4-bis(acetamido)-2,4,6-trideoxy-beta-L-altropyranose hydrolase, EC 3.6.1.57
   H2O + UDP-2,4-diacetamido-2,4,6-trideoxy-beta-L-altrose <-> H(+) + UDP + 2,4-diacetamido-2,4,6-trideoxy-beta-L-altrose  (intracellular)

Subsystem: Amino sugar and nucleotide sugar metabolism